flavin biosynthesis I (bacteria and plants) in an organism or community that the file does not name
Subsystem of ecoli_k12-draft (kshitijtandon/fisabio-gapseq-workshop), a genome-scale metabolic model of an organism or community that the file does not name. It holds 10 reactions and 8 genes.

reaction | equation | compartment | EC | gene rule | PMID
GTP 7,8-8,9-dihydrolase (diphosphate-forming) | 3 H2O + GTP => PPi + 3 H+ + Formate + 2,5-Diamino-6-(5'-phosphoribosylamino)-4-pyrimidineone | cytosol | 3.5.4.25 | NP_415793.1 | -
2,5-Diamino-6-hydroxy-4-(5-phosphoribosylamino)-pyrimidine 2-aminohydrolase | H2O + H+ + 2,5-Diamino-6-(5'-phosphoribosylamino)-4-pyrimidineone => NH3 + 5-Amino-6--5-phosphoribosylaminouracil | cytosol | 3.5.4.26 | NP_414948.1 | -
5-amino-6-(5-phosphoribitylamino)uracil:NADP+ 1'-oxidoreductase | NADP + 5-Amino-6--5-phosphoribitylaminouracil <=> H+ + NADPH + 5-Amino-6--5-phosphoribosylaminouracil | cytosol | 1.1.1.193 | NP_414948.1 | -
D-ribulose 5-phosphate formate-lyase (L-3,4-dihydroxybutan-2-one 4-phosphate-forming) | D-Ribulose5-phosphate => H+ + Formate + 3-4-dihydroxy-2-butanone4-phosphate | cytosol | 4.1.99.12 | NP_417513.1 | -
5-amino-6-(D-ribitylamino)uracil butanedionetransferase | 4--1-D-Ribitylamino-5-aminouracil + 3-4-dihydroxy-2-butanone4-phosphate <=> 2 H2O + Phosphate + H+ + 6-7-Dimethyl-8--1-D-ribityllumazine | cytosol | 2.5.1.78 | NP_414949.1 | -
6,7-Dimethyl-8-(1-D-ribityl)lumazine:6,7-dimethyl-8-(1-D-ribityl)lumazine 2,3-butanediyltransferase | H+ + 2 6-7-Dimethyl-8--1-D-ribityllumazine => Riboflavin + 4--1-D-Ribitylamino-5-aminouracil | cytosol | 2.5.1.9 | NP_416179.1 | -
ATP:riboflavin 5'-phosphotransferase | Riboflavin + ATP => H+ + ADP + FMN | cytosol | 2.7.1.26 | NP_414566.1 | -
ATP:FMN adenylyltransferase | ATP + FMN <=> PPi + FAD | cytosol | 2.7.7.2 | NP_414566.1 | -
2,5-diamino-6-ribitylamino-4(3H)-pyrimidinone 5'-phosphate deaminase | H2O + H+ + 2,5-diamino-6-ribitylamino-4(3H)-pyrimidinone 5'-phosphate => NH3 + 5-Amino-6--5-phosphoribitylaminouracil | cytosol | 3.5.4.26 | NP_414948.1 | -
pyrimidine phosphatase | H2O + 5-Amino-6--5-phosphoribitylaminouracil => Phosphate + 4--1-D-Ribitylamino-5-aminouracil | cytosol | 3.1.3.104 | NP_415343.1 or NP_415365.4 | -

Genes: NP_416179.1, NP_414566.1, NP_415793.1, NP_414948.1, NP_414949.1, NP_415343.1, NP_415365.4, NP_417513.1